One subsystem of ER (cumbof/muODE), a genome-scale metabolic model of an organism or community that the file does not name: 6 reactions and 1 gene.

1. Taurocholate amidohydrolase, EC 3.5.1.74
   H2O + Taurocholate → Taurine + Cholate  (extracellular space)
   Genes: CP001107_1_2510
   KEGG R02797; MetaNetX MNXR107729

2. Glycochenodeoxycholate amidohydrolase, EC 3.5.1.24
   H2O + Glycochenodeoxycholate → Glycine + Chenodiol  (extracellular space)
   Genes: CP001107_1_2510
   KEGG R03975; MetaNetX MNXR108562

3. chenodeoxycholoyltaurine amidohydrolase, EC 3.5.1.74
   H2O + Taurochenodeoxycholate → Taurine + Chenodiol  (extracellular space)
   Genes: CP001107_1_2510
   KEGG R03977; MetaNetX MNXR108563

4. Glycodeoxycholate amidohydrolase, EC 3.5.1.24
   H2O + Glycodeoxycholate ⇌ Glycine + Deoxycholate  (cytosol)
   Genes: CP001107_1_2510
   KEGG R04486; MetaNetX MNXR108918

5. Taurodeoxycholate amidohydrolase, EC 3.5.1.24
   H2O + Taurodeoxycholate ⇌ Taurine + Deoxycholate  (cytosol)
   Genes: CP001107_1_2510
   KEGG R04487; MetaNetX MNXR108919

6. Glycocholate amidohydrolase, EC 3.5.1.24
   H2O + Glycocholate → Cholate + Glycine  (extracellular space)
   Genes: CP001107_1_2510
   KEGG R05835; MetaNetX MNXR109872

Subsystem: bile acids deconjugation